Glyoxylate and dicarboxylate metabolism in Chlamydia trachomatis D/UW-3/CX
Subsystem of KBase model GCF_000008725.1, a genome-scale metabolic model of Chlamydia trachomatis D/UW-3/CX. It holds 3 reactions and 1 gene.
The model file names no subsystems; reactions are grouped by the subsystem or pathway that their identifiers have in BiGG, VMH, KEGG or MetaCyc, so a group may be only a fragment of its pathway.

reaction | equation | compartment | EC | gene rule | PMID
rxn00980_c0: 2-Phosphoglycolate phosphohydrolase | H2O + 2-Phosphoglycolate => Phosphate + Glycolate | cytosol | 3.1.3.18 | CT_464 | -
rxn00333_c0: Glycolate:oxygen 2-oxidoreductase | O2 + Glycolate => H2O2 + Glyoxalate | cytosol | 1.1.3.15 | - | -
rxn00979_c0: glycolaldehyde:NAD+ oxidoreductase | H2O + NAD + Glycolaldehyde => NADH + 2 H+ + Glycolate | cytosol | 1.2.1.21 | - | -